Path2Models BMID000000142341: Nicotinate and nicotinamide metabolism
Organism: Escherichia coli OR:K5:H- (strain ABU 83972)
24 reactions and 34 genes.
The model assigns no subsystems; reactions are grouped by the KEGG pathway of their KEGG reaction, so a group may be only a fragment of its pathway. Arrows are two-way because the pipeline did not curate directions.

1. L-aspartate:oxygen oxidoreductase, EC 1.4.3.16
   H(+) + hydrogen peroxide + Iminoaspartate <=> dioxygen + L-aspartate(1-)  (intracellular)
   Genes: ECABU_c28760 or MetaCyc_GI9N_773_MONOMER or MetaCyc_GI9N_2798_MONOMER

2. L-aspartate:NADP+ oxidoreductase (deaminating), EC 1.4.1.21
   H(+) + H(+) + Iminoaspartate + NADPH <=> L-aspartate(1-) + NADP(+)  (intracellular)
   Genes: ECABU_c28760

3. L-aspartate:NAD+ oxidoreductase (deaminating), EC 1.4.1.21
   H(+) + H(+) + NADH(2-) + Iminoaspartate <=> L-aspartate(1-) + NAD(+)  (intracellular)
   Genes: ECABU_c28760

4. deamido-NAD+:ammonia ligase (AMP-forming), EC 6.3.1.5, 6.3.5.1
   H(+) + diphosphate(3-) + AMP + NAD(+) <=> NH4(+) + ATP + deamido-NAD(2-)  (intracellular)
   Genes: ECABU_c19960

5. Deamino-NAD+ nucleotidohydrolase, EC 3.6.1.22, 3.6.1.9
   H2O + deamido-NAD(2-) <=> 2 H(+) + AMP + nicotinate beta-D-ribonucleotide  (intracellular)
   Genes: ECABU_c45120

6. Nicotinate-nucleotide:pyrophosphate phosphoribosyltransferase (carboxylating), EC 2.4.2.19
   2 H(+) + 5-phosphoribosyl diphosphate + quinolinate(2-) <=> diphosphate(3-) + CO(2) + nicotinate beta-D-ribonucleotide  (intracellular)
   Genes: ECABU_c01140 or MetaCyc_GI9N_109_MONOMER

7. Nicotinate D-ribonucleotide phosphohydrolase, EC 3.1.3.5
   nicotinate beta-D-ribonucleotide + H2O <=> beta-D-ribosylnicotinate + phosphate  (intracellular)
   Genes: ECABU_c05640 or ECABU_c26230 or ECABU_c30190 or ECABU_c50080

8. Nicotinate D-ribonucleoside:orthophosphate ribosyltransferase, EC 2.4.2.1
   H(+) + nicotinate + alpha-D-ribose 1-phosphate(2-) <=> beta-D-ribosylnicotinate + phosphate  (intracellular)
   Genes: ECABU_c50190

9. ATP:nicotinamide-nucleotide adenylyltransferase, EC 2.7.7.1, 2.7.7.18
   H(+) + nicotinate beta-D-ribonucleotide + ATP <=> diphosphate(3-) + deamido-NAD(2-)  (intracellular)
   Genes: ECABU_c06930 or MetaCyc_GI9N_674_MONOMER

10. Deamido-NAD+:L-glutamine amido-ligase (AMP-forming), EC 6.3.1.5, 6.3.5.1
   H2O + ATP + deamido-NAD(2-) + L-glutamine zwitterion <=> H(+) + diphosphate(3-) + AMP + NAD(+) + L-glutamate  (intracellular)
   Genes: ECABU_c19960 or MetaCyc_GI9N_1949_MONOMER

11. NAD+ phosphohydrolase, EC 3.6.1.22, 3.6.1.9, 6.5.1.2
   H2O + NAD(+) <=> 2 H(+) + AMP + beta-nicotinamide D-ribonucleotide  (intracellular)
   Genes: ECABU_c45120 or MetaCyc_GI9N_4393_MONOMER

12. ATP:nicotinamide-nucleotide adenylyltransferase, EC 2.7.7.1, 2.7.7.18
   H(+) + ATP + beta-nicotinamide D-ribonucleotide <=> diphosphate(3-) + NAD(+)  (intracellular)
   Genes: ECABU_c06930 or MetaCyc_GI9N_4462_MONOMER

13. ATP:NAD+ 2'-phosphotransferase, EC 2.7.1.23
   H(+) + NADP(+) + ADP <=> ATP + NAD(+)  (intracellular)
   Genes: ECABU_c29160 or ECABU_c17980 or ECABU_c17990 or ECABU_c44750 or MetaCyc_GI9N_2836_MONOMER

14. NADPH:NAD+ oxidoreductase, EC 1.6.1.1, 1.6.1.2
   NADPH + NAD(+) <=> NADH(2-) + NADP(+)  (intracellular)
   Genes: ECABU_c44750 or ECABU_c17980 or ECABU_c17990 or ECABU_c29160 or MetaCyc_GI9N_4358_MONOMER or MetaCyc_GI9N_1760_MONOMER or MetaCyc_GI9N_1761_MONOMER

15. NADP+ 2'-phosphohydrolase, EC 3.1.3.-
   H2O + NADP(+) <=> NAD(+) + phosphate  (intracellular)

16. NAD nucleosidase, mitochondrial, EC 3.2.2.5, 3.2.2.6, 3.5.1.-
   H2O + NAD(+) <=> H(+) + nicotinamide + ADP-D-ribose  (intracellular)

17. Nicotinamide amidohydrolase, EC 3.5.1.19
   H2O + nicotinamide <=> NH4(+) + nicotinate  (intracellular)
   Genes: ECABU_c20270 or MetaCyc_GI9N_1979_MONOMER or MetaCyc_GI9N_4615_MONOMER

18. Nicotinate D-ribonucleotide:diphosphate phosphoribosyltransferase, EC 2.4.2.11
   H(+) + nicotinate + 5-phosphoribosyl diphosphate <=> diphosphate(3-) + nicotinate beta-D-ribonucleotide  (intracellular)
   Genes: ECABU_c09700 or MetaCyc_GI9N_950_MONOMER

19. Nicotinamide-D-ribonucleotide amidohydrolase, EC 3.5.1.42
   H2O + beta-nicotinamide D-ribonucleotide <=> NH4(+) + nicotinate beta-D-ribonucleotide  (intracellular)

20. N-Ribosylnicotinamide:orthophosphate ribosyltransferase, EC 2.4.2.1
   H(+) + nicotinamide + alpha-D-ribose 1-phosphate(2-) <=> beta-nicotinamide D-riboside + phosphate  (intracellular)
   Genes: ECABU_c50190

21. Nicotinamide ribonucleotide phosphohydrolase, EC 3.1.3.5
   H2O + beta-nicotinamide D-ribonucleotide <=> beta-nicotinamide D-riboside + phosphate  (intracellular)
   Genes: ECABU_c05640 or ECABU_c26230 or ECABU_c30190 or ECABU_c50080 or MetaCyc_GI9N_551_MONOMER or MetaCyc_GI9N_2552_MONOMER or MetaCyc_GI9N_4872_MONOMER

22. ATP:N-ribosylnicotinamide 5'-phosphotransferase, EC 2.7.1.22
   H(+) + beta-nicotinamide D-ribonucleotide + ADP <=> beta-nicotinamide D-riboside + ATP  (intracellular)

23. Nicotinamide D-ribonucleotide phosphoribohydrolase, EC 3.2.2.14
   H2O + beta-nicotinamide D-ribonucleotide <=> H(+) + nicotinamide + D-ribose 5-phosphate  (intracellular)

24. glycerone phosphate:iminosuccinate alkyltransferase (cyclizing), EC 2.5.1.72
   Iminoaspartate + glycerone phosphate <=> 2 H2O + quinolinate(2-) + phosphate  (intracellular)
   Genes: ECABU_c07890